Cardiolipin Biosynthesis CL(i-13:0/17:0/i-19:0/a-25:0) (SMP0317399)

Organism: Mus musculus
Category: Metabolite Pathway / Metabolic

Description:
Cardiolipin (CL) is an important component of the inner mitochondrial membrane where it constitutes about 20% of the total lipid composition. It is essential for the optimal function of numerous enzymes that are involved in mitochondrial energy metabolism (Wikipedia). Cardiolipin biosynthesis occurs mainly in the mitochondria, but there also exists an alternative synthesis route for CDP-diacylglycerol that takes place in the endoplasmic reticulum. This second route may supplement this pathway. All membrane-localized enzymes are coloured dark green in the image. First, dihydroxyacetone phosphate (or glycerone phosphate) from glycolysis is used by the cytosolic enzyme glycerol-3-phosphate dehydrogenase [NAD(+)] to synthesize sn-glycerol 3-phosphate. Second, the mitochondrial outer membrane enzyme glycerol-3-phosphate acyltransferase esterifies an acyl-group to the sn-1 position of sn-glycerol 3-phosphate to form 1-acyl-sn-glycerol 3-phosphate (lysophosphatidic acid or LPA). Third, the enzyme 1-acyl-sn-glycerol-3-phosphate acyltransferase converts LPA into phosphatidic acid (PA or 1,2-diacyl-sn-glycerol 3-phosphate) by esterifying an acyl-group to the sn-2 position of the glycerol backbone. PA is then transferred to the inner mitochondrial membrane to continue cardiolipin synthesis. Fourth, magnesium-dependent phosphatidate cytidylyltransferase catalyzes the conversion of PA into CDP-diacylglycerol. Fifth, CDP-diacylglycerol--glycerol-3-phosphate 3-phosphatidyltransferase synthesizes phosphatidylglycerophosphate (PGP). Sixth, phosphatidylglycerophosphatase and protein-tyrosine phosphatase dephosphorylates PGP to form phosphatidylglycerol (PG). Last, cardiolipin synthase catalyzes the synthesis of cardiolipin by transferring a phosphatidyl group from a second CDP-diacylglycerol to PG. It requires a divalent metal cation cofactor.

Proteins:
Glycerol-3-phosphate dehydrogenase [NAD(+)], cytoplasmic (Gpd1, P13707); Glycerol-3-phosphate dehydrogenase [NAD(+)], cytoplasmic (Gpd1, Q5DTS5); 1-Acyl-sn-glycerol-3-phosphate acyltransferase epsilon (Agpat5, Q9D1E8); 1-acyl-sn-glycerol-3-phosphate acyltransferase epsilon (Agpat5, Q8CGN6); Phosphatidate cytidylyltransferase 2 (Cds2, Q99L43); Phosphatidate cytidylyltransferase 2 (Cds2, Q6NSU1); CDP-diacylglycerol--glycerol-3-phosphate 3-phosphatidyltransferase, mitochondrial (Pgs1, Q8BHF7); CDP-diacylglycerol--glycerol-3-phosphate 3-phosphatidyltransferase, mitochondrial (Pgs1, Q8R4R7); Phosphatidylglycerophosphatase and protein-tyrosine phosphatase 1 (Ptpmt1, Q66GT5); Phosphatidylglycerophosphatase and protein-tyrosine phosphatase 1 (Ptpmt1, Q9D622); Glycerol-3-phosphate acyltransferase; Cardiolipin synthase

Genes in the diagram:
Gpam, Crls1

Metabolites:
CDP-DG(i-19:0/a-25:0); Coenzyme A; Cytidine monophosphate; Cytidine triphosphate; Dihydroxyacetone phosphate; Glycerol 3-phosphate; Heptadecanoyl-CoA; Hydrogen Ion; Isotridecanoyl-CoA; LysoPA(i-13:0/0:0); NAD; NADH; PG(16:0/16:0); Phosphate; Pyrophosphate; Water

Reactions among these elements:
1. Dihydroxyacetone phosphate + NADH => Glycerol 3-phosphate + NAD; catalyst: Glycerol-3-phosphate dehydrogenase [NAD(+)], cytoplasmic (Gpd1)
2. Isotridecanoyl-CoA + Glycerol 3-phosphate => Coenzyme A + LysoPA(i-13:0/0:0); catalyst: Glycerol-3-phosphate acyltransferase

References:
PMID 3027100, PMID 3755721, PMID 3015943, PMID 1721057, PMID 16682971, PMID 16141072